Pathway: C5-Branched dibasic acid metabolism - Afipia carboxidovorans OM5 (Mississippi)
KEGG pathway oca00660
Organism: Afipia carboxidovorans OM5 (Mississippi) (Prokaryotes > Bacteria > Alphaproteobacteria > Afipia)
Derived from the reference map by orthology, which does not show that the pathway is active here.
Class: Metabolism > Carbohydrate metabolism

Isoleucine biosynthesis, pyruvate => 2-oxobutanoate (module M00535, partly present)
(1) Pyruvate => (R)-2-Methylmalate. Reaction R07399. No gene is listed for this step.
(2) (R)-2-Methylmalate <=> 2-Methylmaleate. (R)-2-Methylmalate <=> 2-Methylmaleate + H2O (R03896, EC 4.2.1.35). Catalysed by 3-isopropylmalate/(R)-2-methylmalate dehydratase large subunit: leuC (OCAR_4273); 3-isopropylmalate/(R)-2-methylmalate dehydratase small subunit: leuD (OCAR_4276).
(3) 2-Methylmaleate <=> D-erythro-3-Methylmalate. 2-Methylmaleate + H2O <=> D-erythro-3-Methylmalate (R03898, EC 4.2.1.35). Catalysed by 3-isopropylmalate/(R)-2-methylmalate dehydratase large subunit: leuC; 3-isopropylmalate/(R)-2-methylmalate dehydratase small subunit: leuD.
(4) D-erythro-3-Methylmalate <=> 2-Oxobutanoate. 2-Oxobutanoate + CO2 + NADH + H+ <=> D-erythro-3-Methylmalate + NAD+ (R00994, EC 1.1.1.85). Catalysed by 3-isopropylmalate dehydrogenase: leuB (OCAR_4283).

Further reactions
  Pyruvate => (S)-2-Acetolactate. (S)-2-Acetolactate + CO2 <=> 2 Pyruvate (R00226, EC 2.2.1.6). Catalysed by acetolactate synthase I/II/III large subunit: ilvB (OCAR_5290); acetolactate synthase I/III small subunit: ilvN (OCAR_5291).
  Itaconate <=> Itaconyl-CoA. ATP + Itaconate + CoA <=> ADP + Orthophosphate + Itaconyl-CoA (R02404, EC 6.2.1.5). Catalysed by succinyl-CoA synthetase alpha subunit: sucD (OCAR_6736), OCAR_6555, sucD (OCAR_6565); succinyl-CoA synthetase beta subunit: OCAR_6737, OCAR_6554, OCAR_6566.
